Pathway: Chlorocyclohexane and chlorobenzene degradation - Mesorhizobium sp. WSM4904
KEGG pathway mews00361
Organism: Mesorhizobium sp. WSM4904 (Prokaryotes > Bacteria > Alphaproteobacteria > Mesorhizobium)
Genes are placed on KEGG's reference pathway by orthology. The organism may not use every step.
Only part of this genome's gene assignments is listed here.
Class: Metabolism > Xenobiotics biodegradation and metabolism

[Reactions]
- Chloroacetic acid => Glycolate. Chloroacetic acid + H2O <=> Glycolate + Hydrochloric acid (R05287, EC 3.8.1.2). Catalysed by 2-haloacid dehalogenase: QAZ47_27160.
